The Consensus Genome-Scale Metabolic Model of Yeast (tkn-tub/bioelectrodynamics): Fatty acid biosynthesis
Organism: Saccharomyces cerevisiae S288C
46 reactions and 15 genes.

1. acetyl-Coa carboxylase, EC 6.3.4.14, 6.4.1.2
   acetyl-CoA + ATP + bicarbonate → ADP + H+ + malonyl-CoA + phosphate  (mitochondrion)
   Genes: HFA1 [YMR207C]

2. malonyl-CoA-ACP transacylase, EC 2.3.1.39
   malonyl-CoA + ACP1 ⇌ carboxyacetyl-ACP + coenzyme A  (mitochondrion)
   Genes: ACP1 [YKL192C] and MCT1 [YOR221C]

3. B-ketoacyl-ACP synthase (acetoacetyl-ACP), EC 2.3.1.41
   acetyl-ACP + carboxyacetyl-ACP + H+ → carbon dioxide + ACP1 + acetoacetyl-ACP  (mitochondrion)
   Genes: CEM1 [YER061C] and ACP1 [YKL192C]

4. acetyl-CoA ACP transacylase
   acetyl-CoA + ACP1 ⇌ acetyl-ACP + coenzyme A  (mitochondrion)
   Genes: ACP1 [YKL192C]

5. 3-oxoacyl-ACP reductase (3-hydroxybutanoyl-ACP), EC 1.1.1.100
   H+ + NADPH + acetoacetyl-ACP → NADP(+) + 3-hydroxybutanoyl-ACP  (mitochondrion)
   Genes: OAR1 [YKL055C]

6. 3-hydroxyacyl-thioester dehydratase (trans-but-2-enoyl-ACP), EC 4.2.1.-
   3-hydroxybutanoyl-ACP ⇌ H2O + trans-but-2-enoyl-ACP  (mitochondrion)
   Genes: HTD2 [YHR067W]

7. B-ketoacyl-ACP synthase (3-oxo-hexanoyl-ACP), EC 2.3.1.41
   carboxyacetyl-ACP + H+ + butanoyl-ACP → carbon dioxide + ACP1 + 3-oxo-hexanoyl-ACP  (mitochondrion)
   Genes: CEM1 [YER061C] and ACP1 [YKL192C]

8. 3-oxoacyl-ACP reductase (3-hydroxyhexanoyl-ACP), EC 1.1.1.100
   H+ + NADPH + 3-oxo-hexanoyl-ACP → NADP(+) + 3-hydroxyhexanoyl-ACP  (mitochondrion)
   Genes: OAR1 [YKL055C]

9. 3-hydroxyacyl-thioester dehydratase (trans-hex-2-enoyl-ACP), EC 4.2.1.-
   3-hydroxyhexanoyl-ACP ⇌ H2O + trans-hex-2-enoyl-ACP  (mitochondrion)
   Genes: HTD2 [YHR067W]

10. B-ketoacyl-ACP synthase (3-oxo-octanoyl-ACP), EC 2.3.1.41
   carboxyacetyl-ACP + H+ + hexanoyl-ACP → carbon dioxide + ACP1 + 3-oxo-octanoyl-ACP  (mitochondrion)
   Genes: CEM1 [YER061C] and ACP1 [YKL192C]

11. 3-oxoacyl-ACP reductase (3-hydroxyoctanoyl-ACP), EC 1.1.1.100
   H+ + NADPH + 3-oxo-octanoyl-ACP → NADP(+) + 3-hydroxyoctanoyl-ACP  (mitochondrion)
   Genes: OAR1 [YKL055C]
   Note: MetaNetX ID curated (PR #220)

12. 3-hydroxyacyl-thioester dehydratase (trans-oct-2-enoyl-ACP), EC 4.2.1.-
   3-hydroxyoctanoyl-ACP ⇌ H2O + trans-oct-2-enoyl-ACP  (mitochondrion)
   Genes: HTD2 [YHR067W]
   Note: MetaNetX ID curated (PR #220)

13. acetyl-CoA carboxylase, reaction, EC 6.3.4.14
   acetyl-CoA + ATP + bicarbonate → ADP + H+ + malonyl-CoA + phosphate  (cytoplasm)
   Genes: BPL1 [YDL141W] and ACC1 [YNR016C]

14. fatty-acyl-CoA synthase (n-C16:0CoA), EC 2.3.1.86
   acetyl-CoA + 21 H+ + 7 malonyl-CoA + 14 NADPH → 7 carbon dioxide + 7 coenzyme A + 7 H2O + 14 NADP(+) + palmitoyl-CoA  (cytoplasm)
   Genes: FAS1 [YKL182W] and FAS2 [YPL231W]

15. fatty-acyl-CoA synthase (n-C18:0CoA), EC 2.3.1.86
   acetyl-CoA + 24 H+ + 8 malonyl-CoA + 16 NADPH → 8 carbon dioxide + 8 coenzyme A + 8 H2O + 16 NADP(+) + stearoyl-CoA  (cytoplasm)
   Genes: FAS1 [YKL182W] and FAS2 [YPL231W]

16. fatty-acid--CoA ligase (decanoate), EC 6.2.1.3
   ATP + coenzyme A + decanoate ⇌ AMP + decanoyl-CoA + diphosphate  (peroxisome)
   Genes: FAA2 [YER015W]

17. fatty-acid--CoA ligase (dodecanoate), EC 6.2.1.3
   ATP + coenzyme A + laurate ⇌ AMP + diphosphate + lauroyl-CoA  (peroxisome)
   Genes: FAA2 [YER015W]

18. fatty-acid--CoA ligase (hexadecanoate), EC 6.2.1.3
   ATP + coenzyme A + palmitate ⇌ AMP + diphosphate + palmitoyl-CoA  (peroxisome)
   Genes: FAA2 [YER015W]

19. fatty-acid--CoA ligase (octanoate), EC 6.2.1.3
   ATP + coenzyme A + octanoate ⇌ AMP + diphosphate + octanoyl-CoA  (peroxisome)
   Genes: FAA2 [YER015W]

20. fatty-acid--CoA ligase (tetradecanoate), EC 6.2.1.3
   ATP + coenzyme A + myristate ⇌ AMP + diphosphate + myristoyl-CoA  (peroxisome)
   Genes: FAA2 [YER015W]

21. fatty-acid--CoA ligase (dodecanoate), ER membrane, EC 6.2.1.3
   coenzyme A + ATP + laurate ⇌ lauroyl-CoA + AMP + diphosphate  (endoplasmic reticulum membrane)
   Genes: FAA1 [YOR317W]

22. fatty-acid--CoA ligase (tetradecanoate), ER membrane, EC 6.2.1.3
   coenzyme A + ATP + myristate ⇌ myristoyl-CoA + AMP + diphosphate  (endoplasmic reticulum membrane)
   Genes: FAA4 [YMR246W] or FAA1 [YOR317W]

23. fatty-acid--CoA ligase (hexadecanoate), ER membrane, EC 6.2.1.3
   coenzyme A + ATP + palmitate ⇌ palmitoyl-CoA + AMP + diphosphate  (endoplasmic reticulum membrane)
   Genes: FAA4 [YMR246W] or FAA1 [YOR317W]

24. fatty-acid--CoA ligase (hexadecenoate), ER membrane, EC 6.2.1.3
   coenzyme A + ATP + palmitoleate ⇌ palmitoleoyl-CoA(4-) + AMP + diphosphate  (endoplasmic reticulum membrane)
   Genes: FAA4 [YMR246W] or FAA1 [YOR317W]

25. fatty-acid--CoA ligase (octadecanoate), ER membrane, EC 6.2.1.3
   coenzyme A + ATP + stearate ⇌ stearoyl-CoA + AMP + diphosphate  (endoplasmic reticulum membrane)
   Genes: FAA4 [YMR246W] or FAA1 [YOR317W]

26. fatty-acid--CoA ligase (octadecenoate), ER membrane, EC 6.2.1.3
   coenzyme A + ATP + oleate ⇌ oleoyl-CoA + AMP + diphosphate  (endoplasmic reticulum membrane)
   Genes: FAA4 [YMR246W] or FAA1 [YOR317W]

27. fatty-acid--CoA ligase (dodecanoate), lipid particle, EC 6.2.1.3
   coenzyme A + ATP + laurate ⇌ diphosphate + AMP + lauroyl-CoA  (lipid particle)
   Genes: FAA1 [YOR317W]

28. fatty-acid--CoA ligase (tetradecanoate), lipid particle, EC 6.2.1.3
   coenzyme A + ATP + myristate ⇌ diphosphate + AMP + myristoyl-CoA  (lipid particle)
   Genes: FAA4 [YMR246W] or FAA1 [YOR317W]

29. fatty-acid--CoA ligase (hexadecanoate), lipid particle, EC 6.2.1.3
   coenzyme A + ATP + palmitate ⇌ diphosphate + AMP + palmitoyl-CoA  (lipid particle)
   Genes: FAA4 [YMR246W] or FAA1 [YOR317W]

30. fatty-acid--CoA ligase (hexadecenoate), lipid particle, EC 6.2.1.3
   coenzyme A + ATP + palmitoleate ⇌ diphosphate + AMP + palmitoleoyl-CoA(4-)  (lipid particle)
   Genes: FAA4 [YMR246W] or FAA1 [YOR317W]

31. fatty-acid--CoA ligase (octadecanoate), lipid particle, EC 6.2.1.3
   coenzyme A + ATP + stearate ⇌ diphosphate + AMP + stearoyl-CoA  (lipid particle)
   Genes: FAA4 [YMR246W] or FAA1 [YOR317W]

32. fatty-acid--CoA ligase (octadecenoate), lipid particle, EC 6.2.1.3
   coenzyme A + ATP + oleate ⇌ diphosphate + AMP + oleoyl-CoA  (lipid particle)
   Genes: FAA4 [YMR246W] or FAA1 [YOR317W]

33. fatty-acid--CoA ligase (hexadecenoate), peroxisome, EC 6.2.1.3
   ATP + coenzyme A + palmitoleate ⇌ AMP + diphosphate + palmitoleoyl-CoA(4-)  (peroxisome)
   Genes: FAA2 [YER015W]

34. fatty-acid--CoA ligase (octadecanoate), peroxisome, EC 6.2.1.3
   ATP + coenzyme A + stearate ⇌ AMP + diphosphate + stearoyl-CoA  (peroxisome)
   Genes: FAA2 [YER015W]

35. fatty-acid--CoA ligase (octadecenoate), peroxisome, EC 6.2.1.3
   ATP + coenzyme A + oleate ⇌ AMP + diphosphate + oleoyl-CoA  (peroxisome)
   Genes: FAA2 [YER015W]

36. fatty-acid--CoA ligase (arachidate), cell envelope, EC 6.2.1.3
   ATP + coenzyme A + arachidate ⇌ AMP + diphosphate + icosanoyl-CoA  (cell envelope)
   Genes: FAA3 [YIL009W]

37. fatty-acid--CoA ligase (behenate), cell envelope, EC 6.2.1.3
   ATP + coenzyme A + behenate ⇌ AMP + diphosphate + docosanoyl-CoA  (cell envelope)
   Genes: FAA3 [YIL009W]

38. fatty-acid--CoA ligase (lignoceric acid), cell envelope, EC 6.2.1.3
   ATP + coenzyme A + lignoceric acid ⇌ AMP + diphosphate + tetracosanoyl-CoA  (cell envelope)
   Genes: FAA3 [YIL009W]

39. fatty-acid--CoA ligase (cerotic acid), cell envelope, EC 6.2.1.3
   ATP + coenzyme A + cerotic acid ⇌ AMP + diphosphate + hexacosanoyl-CoA  (cell envelope)
   Genes: FAA3 [YIL009W]

40. fatty-acid--CoA ligase (behenate), ER membrane
   coenzyme A + ATP + behenate ⇌ docosanoyl-CoA + AMP + diphosphate  (endoplasmic reticulum membrane)
   Genes: FAT1 [YBR041W]

41. fatty-acid--CoA ligase (lignoceric acid), ER membrane
   coenzyme A + ATP + lignoceric acid ⇌ tetracosanoyl-CoA + AMP + diphosphate  (endoplasmic reticulum membrane)
   Genes: FAT1 [YBR041W]

42. fatty-acid--CoA ligase (cerotic acid), ER membrane
   coenzyme A + ATP + cerotic acid ⇌ hexacosanoyl-CoA + AMP + diphosphate  (endoplasmic reticulum membrane)
   Genes: FAT1 [YBR041W]

43. fatty-acid--CoA ligase (behenate), lipid particle
   coenzyme A + ATP + behenate ⇌ diphosphate + AMP + docosanoyl-CoA  (lipid particle)
   Genes: FAT1 [YBR041W]

44. fatty-acid--CoA ligase (lignoceric acid), lipid particle
   coenzyme A + ATP + lignoceric acid ⇌ diphosphate + AMP + tetracosanoyl-CoA  (lipid particle)
   Genes: FAT1 [YBR041W]

45. fatty-acid--CoA ligase (cerotic acid), lipid particle
   coenzyme A + ATP + cerotic acid ⇌ diphosphate + AMP + hexacosanoyl-CoA  (lipid particle)
   Genes: FAT1 [YBR041W]

46. long-chain-fatty-acid---CoA ligase, EC 6.2.1.3
   ATP + coenzyme A + (9Z,12Z)-octadecadienoate → AMP + diphosphate + trans-2,cis-9-octadecadienoyl-CoA  (cytoplasm)
   Genes: FAA1 [YOR317W] or FAA2 [YER015W] or FAA4 [YMR246W] or FAA3 [YIL009W]
   Note: metabolites observed in metabolomics data (PR #156)

Genes: ACP1, HFA1, BPL1, ACC1, FAA2, MCT1, FAS1, FAS2, CEM1, OAR1, HTD2, FAA1, FAA4, FAA3, FAT1